One subsystem of AGORA2 Salmonella enterica subsp enterica serovar Dublin str SL1438, a genome-scale metabolic model of Salmonella enterica subsp enterica serovar Dublin str SL1438, version 2.01: 4 reactions and 7 genes.

reaction | equation | compartment | EC | gene rule | PMID
Diphosphomevalonate Decarboxylase, Cytosol | (R)-5-Diphosphomevalonate + ATP -> ADP + Carbon dioxide + Isopentenyl diphosphate + hydrogenphosphate | cytosol | - | WP_000137622.1 | -
Isopentenyl-Diphosphate D-Isomerase | Isopentenyl diphosphate <-> Dimethylallyl diphosphate | cytosol | 5.3.3.2 | SEEDSL_RS41660 or WP_000133994.1 | -
(2E,6E)-farnesyl-diphosphate diphosphate-lyase(alpha-farnesene-forming) | Farnesyl diphosphate <-> alpha-Farnesene + Diphosphate | cytosol | - | WP_000918457.1 or SEEDSL_RS44785 | -
Mevalonate Kinase (ATP) Cytosol | ATP + (R)-mevalonate -> (R)-5-phosphonatomevalonate(3-) + ADP + proton | cytosol | - | WP_001219271.1 or SEEDSL_RS30405 | -

Genes: WP_000137622.1, WP_000918457.1, SEEDSL_RS44785, SEEDSL_RS41660, WP_000133994.1, WP_001219271.1, SEEDSL_RS30405

Subsystem: Squalene and cholesterol synthesis